Bile acid metabolism in Bacillus cereus 03BB102
Subsystem of AGORA2 Bacillus cereus 03BB102, a genome-scale metabolic model of Bacillus cereus 03BB102, version 2.01. It holds 3 reactions and 27 genes.

- Glycodeoxycholic Acid + H2O -> deoxycholic acid + Glycine + H+ in the extracellular space. Glycodeoxycholate hydrolysis by bile salt hydrolase (EC 3.5.1.24), encoded by AS54_RS10075 or AS54_RS27190 or WP_000797235.1 or AS54_RS13725 or AS54_RS12155 or AS54_RS06570 or WP_000791596.1 or AS54_RS05785 or AS54_RS18880 or WP_001240643.1 or WP_000402969.1 or WP_000540634.1 or AS54_RS19380 or WP_001022199.1 or WP_000726513.1 or AS54_RS19575 or AS54_RS27420 or WP_000755995.1 or WP_001266383.1 or AS54_RS05675 or AS54_RS17610 or WP_000734330.1 or WP_033681233.1 or WP_000135274.1 or AS54_RS13950.
- 3alpha,7alpha,12alpha,24-Tetrahydroxy-5beta-cholestanoyl-CoA + NAD+ <-> 3alpha,7alpha,12alpha-trihydroxy-24-oxo-5beta-cholestan-26-oyl-CoA(4-) + H+ + NADH in the cytosol. rxn03289, encoded by WP_000486385.1 or AS54_RS26370.
- H2O + Taurodeoxycholic acid -> deoxycholic acid + Taurine in the extracellular space. Taurodeoxycholate hydrolysis by bile salt hydrolase (EC 3.5.1.24), encoded by WP_000726513.1 or AS54_RS19575 or WP_000755995.1 or AS54_RS27420 or WP_001266383.1 or AS54_RS17610 or AS54_RS05675 or WP_033681233.1 or AS54_RS13950 or WP_000135274.1 or WP_000734330.1 or AS54_RS10075 or WP_000797235.1 or AS54_RS13725 or AS54_RS27190 or AS54_RS18880 or WP_000791596.1 or AS54_RS05785 or AS54_RS06570 or AS54_RS12155 or AS54_RS19380 or WP_000402969.1 or WP_000540634.1 or WP_001240643.1 or WP_001022199.1.